SRR9206104.asm1 (Gibbons-Lab/2021_microbiome_course_data): Lipids
Organism: an organism or community that the file does not name
7 reactions and 7 genes.
The model file names no subsystems; reactions are grouped by the subsystem or pathway that their identifiers have in BiGG, VMH, KEGG or MetaCyc, so a group may be only a fragment of its pathway.

- 2 2-Methylbutanoyl-CoA + O2 -> 2 Trans-2-Methylbut-2-enoyl-CoA + 2 H2O in the cytosol. Acyl CoA dehydrogenase  2 methylbutnoyl CoA (EC 1.3.99.2), encoded by k141_398_27. MetaNetX MNXR95309.
- Decanoyl CoA + NAD+ <-> Trans-Dec-2-enoyl-CoA + H+ + NADH in the cytosol. Acyl CoA dehydrogenase  decanoyl CoA (EC 1.3.99.3), encoded by k141_398_27. MetaNetX MNXR95312.
- Dodecanoyl CoA n C120CoA + NAD+ <-> H+ + NADH + Trans Dodec 2 enoyl CoA in the cytosol. Acyl CoA dehydrogenase  dodecanoyl CoA, encoded by k141_398_27. MetaNetX MNXR95314.
- (S)-3-Hydroxydodecanoyl-CoA <-> H2O + Trans Dodec 2 enoyl CoA in the cytosol. 3 hydroxyacyl CoA dehydratase  3 hydroxydodecanoyl CoA (EC 4.2.1.17, 4.2.1.74), encoded by k141_824_117. Rhea 31075, 31076; KEGG R04170; MetaNetX MNXR97890.
- NAD+ + Palmitoyl-CoA (n-C16:0CoA) <-> H+ + Trans-Hexadec-2-enoyl-CoA + NADH in the cytosol. Acyl-CoA dehydrogenase (hexadecanoyl-CoA), encoded by k141_398_27. Rhea 46072, 46073; MetaNetX MNXR95316.
- S 3 Hydroxybutyryl CoA <-> Crotonoyl-CoA + H2O in the cytosol. 3 hydroxyacyl CoA dehydratase  3 hydroxybutanoyl CoA (EC 4.2.1.150, 4.2.1.17, 4.2.1.55), encoded by k141_824_117. Rhea 26558, 26559; KEGG R03026; MetaNetX MNXR97883.
- Acetyl-CoA + 17 H+ + 6 Malonyl CoA + 12 NADPH -> 6 CO2 + 7 CoA + 5 H2O + 12 NADP+ + Tetradecanoate (n-C14:0) in the cytosol. B-ketoacyl synthetase (n-C14:0) (EC 2.3.1.41), encoded by (k141_1085_418 and k141_852_204 and k141_923_4 and k141_932_19) or (k141_1085_418 and k141_805_35 and k141_852_204 and k141_923_4 and k141_932_19). MetaNetX MNXR100917.

Genes: k141_398_27, k141_824_117, k141_1085_418, k141_852_204, k141_923_4, k141_932_19, k141_805_35